Model Exported from COBRA Toolbox (emilpaulitz/PCM): chlorophyll degradation
Organism: an organism or community that the file does not name
8 reactions and 3 genes.

1. pheophorbide-a,ferredoxin:oxygen oxidoreductase (biladiene-forming) (R08921), EC 1.14.15.17
   O2, oxygen + 2 H+, proton + 2 Reduced ferredoxin + Pheophorbide a + 1.58349 prot_Q9FYC2 => 2 Oxidized ferredoxin + Red chlorophyll catabolite  (chloroplast)
   Genes: At3g44880
   KEGG R08921; MetaNetX MNXR150447
   Note: Imported from aragem model, gpr from Uniprot

2. primary fluorescent chlorophyll catabolite:ferredoxin oxidoreductase (R09032), EC 1.3.7.12
   2 Oxidized ferredoxin + Primary fluorescent chlorophyll catabolite + 23.6725 prot_Q8LDU4 => 2 H+, proton + 2 Reduced ferredoxin + Red chlorophyll catabolite  (chloroplast)
   Genes: At4g37000
   KEGG R09032; MetaNetX MNXR150484

3. primary fluorescent chlorophyll catabolite:ferredoxin oxidoreductase (reversible) (R09032_REV), EC 1.3.7.12
   2 H+, proton + 2 Reduced ferredoxin + Red chlorophyll catabolite + 22.9377 prot_Q8LDU4 => 2 Oxidized ferredoxin + Primary fluorescent chlorophyll catabolite  (chloroplast)
   Genes: At4g37000
   KEGG R09032; MetaNetX MNXR150484

4. Transport of primary fluorescent chlorophyll catabolite to rest of the cell (Tr_chlCat)
   Primary fluorescent chlorophyll catabolite [chloroplast] => Primary fluorescent chlorophyll catabolite [cytosol]

5. chlorophyllide magnesium-lyase (pheophorbide-forming) (R09033), EC 4.99.1.10
   4 H+, proton + Chlorophyllide a + 0.369702 prot_Q66WT5 => Magnesium_cation + Pheophorbide a  (chloroplast)
   Genes: At4g11910
   KEGG R09033; MetaNetX MNXR198648

6. chlorophyllide magnesium-lyase (pheophorbide-forming) (reversible) (R09033_REV), EC 4.99.1.10
   Magnesium_cation + Pheophorbide a + 6.94061 prot_Q66WT5 => 4 H+, proton + Chlorophyllide a  (chloroplast)
   Genes: At4g11910
   KEGG R09033; MetaNetX MNXR198648

7. (reversible) (R11228_REV), EC 1.14.15.17
   Red chlorophyll catabolite + 0.44695 prot_standard => H2O, water + Epoxypheophorbide a  (chloroplast)
   KEGG R11228; MetaNetX MNXR151964

8. R11228, EC 1.14.15.17
   H2O, water + Epoxypheophorbide a + 0.44695 prot_standard => Red chlorophyll catabolite  (chloroplast)
   KEGG R11228; MetaNetX MNXR151964

Genes: At3g44880, At4g37000, At4g11910